One subsystem of ModelinRefCondition_dgdg161_c (bgoli/cbmpy-dev), a genome-scale metabolic model of an organism or community that the file does not name: 6 reactions.
The model file names no subsystems; reactions are grouped by the subsystem or pathway that their identifiers have in BiGG, VMH, KEGG or MetaCyc, so a group may be only a fragment of its pathway.

reaction | equation | compartment | EC | gene rule | PMID
alanine racemase | L-Alanine <-> D-Alanine | cytosol | 5.1.1.1 | - | -
aspartate-semialdehyde dehydrogenase, irreversible | H+ + NADPH + 4-Phospho-L-aspartate -> NADP+ + Phosphate + L-Aspartate 4-semialdehyde | cytosol | - | - | -
L-asparaginase | H2O + L-Asparagine -> L-Aspartate + Ammonium | cytosol | 3.5.1.1, 3.5.1.38, 3.5.5.4 | - | -
aspartate transaminase | 2-Oxoglutarate + L-Aspartate <-> L-Glutamate + Oxaloacetate | cytosol | 2.6.1.1 | - | -
L-aspartate oxidase | L-Aspartate + H2O + O2 -> Ammonium + Oxaloacetate + Hydrogen peroxide | cytosol | 1.4.3.16, 1.4.3.2 | - | -
asparagine synthase (glutamine-hydrolysing) | ATP + H2O + L-Glutamine + L-Aspartate -> H+ + Diphosphate + L-Glutamate + AMP + L-Asparagine | cytosol | 6.3.5.4 | - | -

Subsystem: Alanine and Aspartate Metabolism